Riboflavin Metabolism in an organism or community that the file does not name
Subsystem of (bigg2-saur)-(iSB619).seqplus (SystemsBioinformatics/metadraft), a genome-scale metabolic model of an organism or community that the file does not name. It holds 7 reactions and 4 genes.

1. 5-amino-6-(5-phosphoribosylamino)uracil reductase, EC 1.1.1.193
   NADPH + H+ + 5-Amino-6-(5'-phosphoribosylamino)uracil => NADP+ + 5-Amino-6-(5'-phosphoribitylamino)uracil  (cytosol)
   Genes: SA_RS08950 and SA_RS08940

2. Pyrimidine phosphatase, EC 3.1.3.-, 3.1.3.104
   H2O + 5-Amino-6-(5'-phosphoribitylamino)uracil => Phosphate + 4-(1-D-Ribitylamino)-5-aminouracil  (cytosol)
   Genes: SA_RS08950 and SA_RS08940

3. Riboflavin synthase, EC 2.5.1.78, 2.5.1.9
   3,4-dihydroxy-2-butanone 4-phosphate + 4-(1-D-Ribitylamino)-5-aminouracil => 2 H2O + 6,7-Dimethyl-8-(1-D-ribityl)lumazine + Phosphate  (cytosol)
   Genes: SA_RS08950

4. Riboflavin synthase, EC 2.5.1.9
   2 6,7-Dimethyl-8-(1-D-ribityl)lumazine => 4-(1-D-Ribitylamino)-5-aminouracil + Riboflavin  (cytosol)
   Genes: SA_RS08940

5. Riboflavin kinase, EC 2.7.1.26
   ATP + Riboflavin => ADP + H+ + FMN  (cytosol)
   Genes: SA_RS06310

6. FMN adenylyltransferase, EC 2.7.7.2
   H+ + ATP + FMN => Diphosphate + FAD  (cytosol)
   Genes: SA_RS06310

7. GTP cyclohydrolase II
   3 H2O + GTP => Diphosphate + 2 H+ + Formate + 2 5 Diamino 6 hydroxy 4 5 phosphoribosylamino pyrimidine  (cytosol)
   Genes: SA_RS08945